One subsystem of KBase model GCF_000019345.1, a genome-scale metabolic model of Ureaplasma parvum serovar 3 str. ATCC 27815: 5 reactions and 3 genes.
The model file names no subsystems; reactions are grouped by the subsystem or pathway that their identifiers have in BiGG, VMH, KEGG or MetaCyc, so a group may be only a fragment of its pathway.

1. Cadmium-translocating P-type ATPase, EC 3.6.3.3, 3.6.3.46, 3.A.3.-.-
   H2O [cytosol] + ATP [cytosol] + Cd2+ [cytosol] -> ADP [cytosol] + Phosphate [cytosol] + H+ [cytosol] + Cd2+ [extracellular space]
   Genes: UPA3_RS01055

2. phosphate-transporting ATPase, EC 3.6.3.27, 3.A.1.7.-, 7.3.2.1
   H2O [cytosol] + ATP [cytosol] + Phosphate [extracellular space] <-> ADP [cytosol] + 2 Phosphate [cytosol] + H+ [cytosol]
   Genes: pstA and pstB

3. ATP phosphohydrolase (ferric-ion-transporting), EC 3.6.3.30, 7.2.2.e
   H2O [cytosol] + ATP [cytosol] + fe3 [extracellular space] -> ADP [cytosol] + Phosphate [cytosol] + H+ [cytosol] + fe3 [cytosol]

4. Mercury (Hg+2) ABC transporter
   H2O [cytosol] + ATP [cytosol] + Hg2+ [cytosol] -> ADP [cytosol] + Phosphate [cytosol] + H+ [cytosol] + Hg2+ [extracellular space]
   Genes: UPA3_RS01055

5. Zn2+-exporting ATPase, EC 3.6.3.5, 7.2.2.j
   ADP [cytosol] + Phosphate [cytosol] + Zn2+ [extracellular space] + H+ [cytosol] -> H2O [cytosol] + ATP [cytosol] + Zn2+ [cytosol]

Subsystem: Inorganic Ion Transport and Metabolism